# De Novo Triacylglycerol Biosynthesis TG(22:0/a-17:0/i-12:0) (SMP0109949, PW110992)

Organism: Bos taurus
Category: Metabolic

## Reactions and transport
1. NADH + Dihydroxyacetone phosphate + Hydrogen Ion => NAD + Glycerol 3-phosphate; enzyme: Glycerol-3-phosphate dehydrogenase [NAD(+)], cytoplasmic (GPD1)
2. Docosanoyl-CoA + Glycerol 3-phosphate => Coenzyme A + LPA(22:0/0:0); enzyme: Dihydroxyacetone phosphate acyltransferase (GNPAT)
3. Transport: LPA(22:0/0:0) [Mitochondrial Outer Membrane] => LPA(22:0/0:0) [Endoplasmic Reticulum Membrane]
4. Anteisoheptadecanoyl-CoA + LPA(22:0/0:0) => Coenzyme A + PA(22:0/a-17:0); enzyme: 1-acyl-sn-glycerol-3-phosphate acyltransferase alpha (AGPAT1)
5. Water + PA(22:0/a-17:0) => DG(22:0/a-17:0/0:0) + Phosphate; enzyme: Lipin 1 (LPIN1)
6. Isododecanoyl-CoA + DG(22:0/a-17:0/0:0) => Coenzyme A + TG(22:0/a-17:0/i-12:0); enzyme: Diacylglycerol O-acyltransferase 1 (DGAT1)

## Linked pathways
Glycolysis via Dihydroxyacetone phosphate

## Proteins
Glycerol-3-phosphate dehydrogenase [NAD(+)], cytoplasmic (GPD1, Q5EA88); Dihydroxyacetone phosphate acyltransferase (GNPAT, A4IF87); Lipin 1 (LPIN1, E1BPE8); Diacylglycerol O-acyltransferase 1 (DGAT1, Q8MK44); 1-acyl-sn-glycerol-3-phosphate acyltransferase alpha (AGPAT1, Q95JH2)

## Metabolites
Anteisoheptadecanoyl-CoA; Coenzyme A; DG(22:0/a-17:0/0:0); Dihydroxyacetone phosphate; Docosanoyl-CoA; Glycerol 3-phosphate; Hydrogen Ion; Isododecanoyl-CoA; LPA(22:0/0:0); NAD; NADH; PA(22:0/a-17:0); Phosphate; TG(22:0/a-17:0/i-12:0); Water

## Description
A triglyceride (TG, triacylglycerol, TAG, or triacylglyceride) is an ester derived from glycerol and three fatty acids. Triglycerides are the main constituents of body fat in humans and other animals, as well as vegetable fat. They are also present in the blood to enable the bidirectional transference of adipose fat and blood glucose from the liver, and are a major component of human skin oils (Wikipedia). De novo biosynthesis of triglycerides is also known as the phosphatidic acid pathway, and it is mainly associated with the liver and adipose tissue. All membrane-localized enzymes are coloured dark green in the image. First, dihydroxyacetone phosphate (or glycerone phosphate) from glycolysis is used by the cytosolic enzyme glycerol-3-phosphate dehydrogenase [NAD(+)] to synthesize sn-glycerol 3-phosphate. Second, the mitochondrial outer membrane enzyme glycerol-3-phosphate acyltransferase esterifies an acyl-group to the sn-1 position of sn-glycerol 3-phosphate to form 1-acyl-sn-glycerol 3-phosphate (lysophosphatidic acid or LPA). The next three steps are localized to the endoplasmic reticulum membrane. The enzyme 1-acyl-sn-glycerol-3-phosphate acyltransferase converts LPA into phosphatidic acid (1,2-diacyl-sn-glycerol 3-phosphate) by esterifying an acyl-group to the sn-2 position of the glycerol backbone. Next, magnesium-dependent phosphatidate phosphatase catalyzes the conversion of phosphatidic acid into diacylglycerol. Last, the enzyme diacylglycerol O-acyltransferase synthesizes triacylglycerol from diacylglycerol and a fatty acyl-CoA.